Model Exported from COBRA Toolbox (HaijiaoShi/BIM): Other Amino Acid Metabolism
Organism: an organism or community that the file does not name
3 reactions and 10 genes.
The model file names no subsystems; reactions are grouped by the subsystem or pathway that their identifiers have in BiGG, VMH, KEGG or MetaCyc, so a group may be only a fragment of its pathway.

- D-Alanine + Water + Oxygen + 0.08636 prot_AOT13_RS06605 => H2O2 + Ammonium + Pyruvate in the cytosol. D-alanine:oxygen oxidoreductase (deaminating) (No1) (EC 1.4.3.19, 1.4.3.3), encoded by RTMO03651.
- 0.0066402 prot_AOT13_RS13040 + pmet_CHOLD => Betaine aldehyde + H+ + NADH in the cytosol. Choline dehydrogenase (No1) (EC 1.1.1, 1.1.1.1), encoded by RTMO03537 or RTMO01391 or RTMO00911 or RTMO02777 or RTMO00469 or RTMO02838 or RTMO02626 or RTMO01824 or RTMO01820.
- 0.0035476 prot_GHH_c02040 + pmet_CHOLD => Betaine aldehyde + H+ + NADH in the cytosol. Choline dehydrogenase (No2) (EC 1.1.1, 1.1.1.1), encoded by RTMO03537 or RTMO01391 or RTMO00911 or RTMO02777 or RTMO00469 or RTMO02838 or RTMO02626 or RTMO01824 or RTMO01820.

Genes: RTMO03651, RTMO03537, RTMO01391, RTMO00911, RTMO02777, RTMO00469, RTMO02838, RTMO02626, RTMO01824, RTMO01820